One subsystem of 871324.0 (lanl/friendlyNets), a genome-scale metabolic model of Bacteroides stercorirosoris: 14 reactions and 13 genes.
The model file names no subsystems; reactions are grouped by the subsystem or pathway that their identifiers have in BiGG, VMH, KEGG or MetaCyc, so a group may be only a fragment of its pathway.

1. NAD+ phosphohydrolase, EC 3.6.1.22, 3.6.1.9
   H2O + NAD → AMP + 2 H+ + Nicotinamide ribonucleotide  (cytosol)
   Genes: WP_117988708.1

2. Nicotinamide ribonucleotide phosphohydrolase, EC 3.1.3.5
   Nicotinamide ribonucleotide + H2O → N-Ribosylnicotinamide + Phosphate  (cytosol)
   Genes: WP_025831821.1 or WP_117988689.1 or WP_117988624.1 or WP_117988623.1

3. N-Ribosylnicotinamide:orthophosphate ribosyltransferase, EC 2.4.2.1
   Phosphate + N-Ribosylnicotinamide ⇌ Nicotinamide + H+ + Ribose 1-phosphate  (cytosol)
   Genes: WP_073314217.1 or WP_117723545.1

4. Nicotinate D-ribonucleoside:orthophosphate ribosyltransferase, EC 2.4.2.1
   Phosphate + Nicotinate D-ribonucleoside ⇌ Niacin + H+ + Ribose 1-phosphate  (cytosol)
   Genes: WP_073314217.1 or WP_117723545.1

5. Nicotinamide-D-ribonucleotide amidohydrolase, EC 3.5.1.42
   H2O + Nicotinamide ribonucleotide ⇌ NH3 + Nicotinate ribonucleotide  (cytosol)
   Genes: WP_117987150.1

6. Nicotinate D-ribonucleotide phosphohydrolase, EC 3.1.3.5
   Nicotinate ribonucleotide + H2O → Nicotinate D-ribonucleoside + Phosphate  (cytosol)
   Genes: WP_117988689.1 or WP_117988624.1 or WP_117988623.1 or WP_025831821.1

7. ATP:beta-D-ribosylnicotinate 5-phosphotransferase, EC 2.7.1.173, 2.7.1.22
   ATP + Nicotinate D-ribonucleoside → ADP + H+ + Nicotinate ribonucleotide  (cytosol)

8. ATP:nicotinamide-nucleotide adenylyltransferase, EC 2.7.7.1, 2.7.7.18
   ATP + Nicotinate ribonucleotide ⇌ Deamido-NAD + PPi  (cytosol)
   Genes: WP_025834156.1

9. deamido-NAD+:ammonia ligase (AMP-forming), EC 6.3.1.5, 6.3.5.1
   ATP + NH3 + Deamido-NAD → NAD + PPi + AMP + 2 H+  (cytosol)
   Genes: WP_117987525.1

10. ATP:nicotinamide-nucleotide adenylyltransferase, EC 2.7.7.1, 2.7.7.18
   ATP + Nicotinamide ribonucleotide → NAD + PPi  (cytosol)
   Genes: WP_025834156.1

11. ATP:NAD+ 2'-phosphotransferase, EC 2.7.1.23
   ATP + NAD → NADP + ADP + H+  (cytosol)
   Genes: WP_117988330.1

12. L-aspartate:NAD+ oxidoreductase (deaminating), EC 1.4.1.21
   NAD + L-Aspartate → NADH + 2 H+ + Iminoaspartate  (cytosol)

13. glycerone phosphate:iminosuccinate alkyltransferase (cyclizing), EC 2.5.1.72
   Glycerone-phosphate + Iminoaspartate → Quinolinate + 2 H2O + Phosphate  (cytosol)
   Genes: WP_259322211.1

14. Nicotinate-nucleotide:pyrophosphate phosphoribosyltransferase (carboxylating), EC 2.4.2.19
   H+ + PRPP + Quinolinate → CO2 + PPi + Nicotinate ribonucleotide  (cytosol)
   Genes: WP_117987229.1

Genes: WP_259322211.1, WP_117988689.1, WP_117988624.1, WP_117988623.1, WP_025831821.1, WP_117987150.1, WP_117987229.1, WP_025834156.1, WP_073314217.1, WP_117723545.1, WP_117988708.1, WP_117988330.1, WP_117987525.1

Subsystem: Nicotinate and nicotinamide metabolism